gapseq_com (YunliEricHsieh/IMIC): dimethylsulfoniopropanoate biosynthesis II (Spartina)
Organism: an organism or community that the file does not name
3 reactions and 3 genes.
The model file names no subsystems; reactions are grouped by the subsystem or pathway that their identifiers have in BiGG, VMH, KEGG or MetaCyc, so a group may be only a fragment of its pathway.

reaction | equation | compartment | EC | gene rule | PMID
p-cumic alcohol:NAD+ oxidoreductase | Betaine aldehyde-c0 + NAD-c0 + H2O-c0 → 2 H+-c0 + NADH-c0 + BET-c0 | c 8 | - | HLX50_20660 | -
p-Cumic alcohol:NADP+ oxidoreductase | 2 H+-c0 + BET-c0 + NADPH-c0 → Betaine aldehyde-c0 + NADP-c0 + H2O-c0 | c 8 | - | HLX50_04535 | -
p-Cumic alcohol:NADP+ oxidoreductase | Betaine aldehyde-c0 + NADP-c0 + H2O-c0 → 2 H+-c0 + BET-c0 + NADPH-c0 | c 8 | - | HLX50_10965 | -